One subsystem of Oribacterium_sp._P6A1_[OrispP6A1_FD]-draft (thh32/MiMiC2), a genome-scale metabolic model of Oribacterium sp. P6A1: 4 reactions and 4 genes.

1. L-methionine methanethiol-lyase (deaminating;2-oxobutanoate-forming), EC 4.4.1.11
   H2O + L-Methionine => NH3 + MTTL + 2-Oxobutyrate  (cytosol)
   Genes: scaffold00001_21183_19894 or scaffold00010_11833_10766 or scaffold00010_40759_39485
   KEGG R00654; MetaNetX MNXR101474

2. Selenomethionine methanethiol-lyase (deaminating), EC 4.4.1.1, 4.2.1.15
   H2O + Selenomethionine <=> NH3 + 2-Oxobutyrate + Methaneselenol  (cytosol)
   Genes: scaffold00001_21183_19894 or scaffold00010_11908_10769 or scaffold00010_40759_39485
   KEGG R04770; MetaNetX MNXR109104

3. L-methionine methanethiol-lyase, EC 4.4.1.11
   L-Methionine <=> MTTL + 2-Aminobut-2-enoate  (cytosol)
   Genes: scaffold00001_21183_19894 or scaffold00010_11833_10766 or scaffold00010_40759_39485
   KEGG R08635; MetaNetX MNXR112155

4. 2-Aminobut-2-enoate aminohydrolase (spontaneous), EC 4.4.1.1, 4.2.1.15
   H2O + 2-Aminobut-2-enoate => NH3 + 2-Oxobutyrate  (cytosol)
   Genes: scaffold00001_21183_19894 or scaffold00010_11908_10769 or scaffold00010_40759_39485
   KEGG R08637; MetaNetX MNXR112157

Genes: scaffold00001_21183_19894, scaffold00010_11833_10766, scaffold00010_40759_39485, scaffold00010_11908_10769

Subsystem: L-methionine degradation II